toxoflavin biosynthesis in Edwardsiella ictaluri
Subsystem of Edwardsiella_ictaluri_Metacyc (JunGeng/Microbiota-D3), a genome-scale metabolic model of Edwardsiella ictaluri. It holds 4 reactions and 3 genes.

1. GTP cyclohydrolase II (GTP-CYCLOHYDRO-II-RXN), EC 3.5.4.25
   GTP + 3 H2O => 2,5-diamino-6-(5-phospho-D-ribosylamino)pyrimidin-4(3H)-one + formate + diphosphate + 2 H+  (system)
   Genes: ribA

2. diaminohydroxyphosphoribosylaminopyrimidine deaminase (RIBOFLAVINSYNDEAM-RXN), EC 3.5.4.26
   2,5-diamino-6-(5-phospho-D-ribosylamino)pyrimidin-4(3H)-one + H+ + H2O => ammonium + 5-amino-6-(5-phospho-D-ribosylamino)uracil  (system)
   Genes: ribD

3. 5-amino-6-(5-phosphoribosylamino)uracil reductase (RIBOFLAVINSYNREDUC-RXN), EC 1.1.1.193
   5-amino-6-(5-phospho-D-ribosylamino)uracil + NADPH + H+ => 5-amino-6-(5-phospho-D-ribitylamino)uracil + NADP+  (system)
   Genes: ribD

4. 5-amino-6-(5-phospho-D-ribitylamino)uracil phosphatase (RIBOPHOSPHAT-RXN), EC 3.1.3.104
   5-amino-6-(5-phospho-D-ribitylamino)uracil + H2O => 5-amino-6-(D-ribitylamino)uracil + phosphate  (system)
   Genes: yigB

Genes: ribA, yigB, ribD